One subsystem of AGORA2 Bacillus atrophaeus ATCC 9372 2, a genome-scale metabolic model of Bacillus atrophaeus ATCC 9372 2, version 2.01: 13 reactions and 22 genes.

1. Lysine biosynthesis AAA pathway 2/AcetylCoA to Lysine
   N2-Acetyl-L-aminoadipyl-delta-phosphate + NADPH → N2-Acetyl-L-aminoadipate semialdehyde + NADP+ + phosphate  (cytosol)
   Genes: WP_003328886.1 or BATR722_RS01770

2. N2-(D-1-carboxylethyl)-L-lysine:NADP+ oxidoreductase (L-lysine-forming)
   H2O + Lysopine + NADP+ ⇌ H+ + L-lysine + NADPH + Pyruvate  (cytosol)
   Genes: WP_003326001.1 or WP_003327412.1 or BATR722_RS08255 or WP_003325531.1 or BATR722_RS16800

3. Lysine 2,3-aminomutase (EC 5.4.3.2)
   L-lysine ⇌ (3S)-3,6-Diaminohexanoate  (cytosol)
   Genes: WP_003325749.1 or BATR722_RS10845

4. lysine decarboxylase, EC 4.1.1.18
   H+ + L-lysine → 1,5-Diaminopentane + CO2  (cytosol)
   Genes: AAHT65_RS14735 [WP_003329126.1] or BATR722_RS02835

5. 4-hydroxy-tetrahydrodipicolinate synthase
   L-Aspartate 4-semialdehyde + Pyruvate ⇌ 4-hydroxy-tetrahydrodipicolinate + H2O + H+  (cytosol)
   Genes: 723892.3.3111.peg or 723892.3.385.peg

6. 4-hydroxy-tetrahydrodipicolinate reductase
   4-hydroxy-tetrahydrodipicolinate + H+ + NADH ⇌ H2O + NAD+ + 2,3,4,5-Tetrahydrodipicolinate  (cytosol)
   Genes: 723892.3.1534.peg

7. L,L-diaminopimelate aminotransferase (irreversible)
   L-glutamate + H2O + H+ + 2,3,4,5-Tetrahydrodipicolinate → LL-2,6-Diaminoheptanedioate + 2-Oxoglutarate  (cytosol)
   Genes: 723892.3.4301.peg

8. diaminopimelate epimerase, EC 5.1.1.7
   LL-2,6-Diaminoheptanedioate ⇌ meso-2,6-Diaminoheptanedioate  (cytosol)
   Genes: BATR722_RS11895 or WP_003327106.1

9. diaminopimelate decarboxylase, EC 4.1.1.20
   meso-2,6-Diaminoheptanedioate + H+ → CO2 + L-lysine  (cytosol)
   Genes: 723892.3.1954_21.peg

10. Acetyl-L,L-diaminopimelate aminotransferase, EC 2.6.1.-
   2-Oxoglutarate + N6-Acetyl-LL-2,6-diaminoheptanedioate ⇌ N Acetyl L 2 amino 6 oxopimelate + L-glutamate  (cytosol)
   Genes: 723892.3.4302.peg

11. D-2,6-Diaminohexanoic acid 5,6-aminomutase
   D-lysine ⇌ 2,5-Diaminohexanoate  (cytosol)
   Genes: AAHT65_RS11515 [WP_013390445.1]

12. N-acetyl-L,L-diaminopimelate deacetylase irreversible
   H2O + N6-Acetyl-LL-2,6-diaminoheptanedioate → LL-2,6-Diaminoheptanedioate + Acetate  (cytosol)
   Genes: 723892.3.2534_17.peg

13. D-Lysine:2-oxocarboxylate aminotransferase
   2-Oxocarboxylate + D-lysine ⇌ 6-amino-2-oxohexanoic acid + D-Amino acid + H+  (cytosol)
   Genes: WP_003327785.1

Subsystem: Lysine metabolism